Urea cycle in Morganella morganii subsp. morganii KT
Subsystem of AGORA 1.03 Morganella morganii subsp. morganii KT, a genome-scale metabolic model of Morganella morganii subsp. morganii KT. It holds 7 reactions and 11 genes.

1. N-acetylglutamate synthase, EC 2.3.1.1
   Acetyl-CoA + L-glutamate(1-) -> N-acetyl-L-glutamate(2-) + CoA + H+  (cytosol)
   Genes: 1124991.3.peg.2153

2. Acetylornithine deacetylase, reversible
   N(2)-acetyl-L-ornithine + H2O <-> acetate + Ornithine  (cytosol)
   Genes: g.24411.CDS.1422 or (g.24411.CDS.11 or g.24411.CDS.1029 or g.24411.CDS.2563)

3. L Citrulline N5 carbamoyldihydrolase
   L-citrulline + H2O + 2 H+ <-> CO2 + Ammonium + Ornithine  (cytosol)
   Genes: g.24411.CDS.2294

4. ornithine carbamoyltransferase, EC 2.1.3.3
   Carbamoyl phosphate + Ornithine <-> L-citrulline + H+ + phosphate  (cytosol)
   Genes: g.24411.CDS.960

5. Ornithine Decarboxylase, EC 4.1.1.17
   H+ + Ornithine -> CO2 + Putrescine  (cytosol)
   Genes: (g.24411.CDS.3644 or g.24411.CDS.3211) or g.24411.CDS.2705

6. N-acetyl-g-glutamyl-phosphate reductase, EC 1.2.1.38
   2-acetamido-5-oxopentanoate + NADP+ + phosphate <-> N-acetyl-L-gamma-glutamyl phosphate(3-) + H+ + NADPH  (cytosol)
   Genes: 1124991.3.peg.1623

7. L-Glutamate 5-Semialdehyde Dehydratase (Spontaneous)
   L-Glutamate 5-semialdehyde -> 1-Pyrroline-5-carboxylate + H2O + H+  (cytosol)
   Genes: unknown gene